One subsystem of GCA_003086375-draft (mjrimon/Sulfolobus-panGEM), a genome-scale metabolic model of an organism or community that the file does not name: 3 reactions and 2 genes.

reaction | equation | compartment | EC | gene rule | PMID
L-Tryptophan:2-oxoglutarate aminotransferase | 2-Oxoglutarate + L-Tryptophan <=> L-Glutamate + Indolepyruvate | cytosol | 2.6.1.1, 2.6.1.57, 2.6.1.27 | PVU69375.1 | -
L-Phenylalanine:2-oxoglutarate aminotransferase | 2-Oxoglutarate + L-Phenylalanine <=> L-Glutamate + Phenylpyruvate | cytosol | 2.6.1.1, 2.6.1.57, 2.6.1.27 | PVU69375.1 or PVU70880.1 | -
5-Hydroxy-L-tryptophan:2-oxoglutarate aminotransferase | 2-Oxoglutarate + 5-Hydroxy-L-tryptophan <=> L-Glutamate + 5-Hydroxyindolepyruvate | cytosol | 2.6.1.1, 2.6.1.57, 2.6.1.27 | PVU69375.1 | -

Subsystem: L-phenylalanine degradation IV (mammalian, via side chain)